SRR9206218.asm1 (Gibbons-Lab/2021_microbiome_course_data): Glycine and Serine Metabolism
Organism: an organism or community that the file does not name
13 reactions and 12 genes.
The model file names no subsystems; reactions are grouped by the subsystem or pathway that their identifiers have in BiGG, VMH, KEGG or MetaCyc, so a group may be only a fragment of its pathway.

- (S)-2-Hydroxyglutarate + NAD+ ⇌ 2-Oxoglutarate + H+ + NADH in the cytosol. (S)-alpha-hydroxyglutarate dehydrogenase (EC 1.1.1.272, 1.1.1.399), encoded by k141_1186_25.
- NADP+ + D-Serine ⇌ 2-Aminomalonate semialdehyde + H+ + NADPH in the cytosol. D-serine dehydrogenase, encoded by k141_984_64.
- NADP+ + L-Serine ⇌ 2-Aminomalonate semialdehyde + H+ + NADPH in the cytosol. L-serine dehydrogenase (EC 1.1.1.276), encoded by k141_984_64.
- ATP + (R)-Glycerate → D-Glycerate 2-phosphate + ADP + H+ in the cytosol. Glycerate kinase (EC 2.7.1.165, 2.7.1.31), no gene assigned.
- L-Aspartate 4-semialdehyde + H+ + NADH → L-Homoserine + NAD+ in the cytosol. Homoserine dehydrogenase  NADH   irreversible (EC 1.1.1.3), encoded by k141_1254_14.
- 3-Phospho-D-glycerate + NAD+ → 3-Phosphohydroxypyruvate + H+ + NADH in the cytosol. Phosphoglycerate dehydrogenase (EC 1.1.1.95), encoded by k141_1186_25 or k141_1254_38 or k141_1254_4.
- 3-Phosphohydroxypyruvate + L-Glutamate → 2-Oxoglutarate + O-Phospho-L-serine in the cytosol. Phosphoserine transaminase (EC 2.6.1.52), encoded by k141_1254_39.
- H2O + O-Phospho-L-serine → Phosphate + L-Serine in the cytosol. Phosphoserine phosphatase (L-serine) (EC 3.1.3.3), encoded by k141_1133_24.
- L-Serine + 5,6,7,8-Tetrahydrofolate ⇌ Glycine + H2O + 5,10-Methylenetetrahydrofolate in the cytosol. Glycine hydroxymethyltransferase, reversible (EC 2.1.2.1), encoded by k141_49_4.
- Acetyl-CoA + Glycine ⇌ L-2-Amino-3-oxobutanoate + CoA in the cytosol. Glycine C-acetyltransferase (EC 2.3.1.29, 2.3.1.37), encoded by k141_701_79.
- L-Serine → Ammonium + Pyruvate in the cytosol. L-serine deaminase (EC 4.3.1.15, 4.3.1.17, 4.3.1.19), encoded by k141_1309_4 or k141_1343_59.
- D-Serine → Ammonium + Pyruvate in the cytosol. D-serine deaminase (EC 4.3.1.18), encoded by k141_1309_4.
- NAD+ + L-Threonine → L-2-Amino-3-oxobutanoate + H+ + NADH in the cytosol. L-threonine dehydrogenase (EC 1.1.1.103), encoded by k141_701_116.

Genes: k141_1186_25, k141_984_64, k141_49_4, k141_701_79, k141_1254_14, k141_1254_38, k141_1254_4, k141_1254_39, k141_1133_24, k141_1309_4, k141_1343_59, k141_701_116